One subsystem of GCA_000012845.1 (dienerlab/2026_strain_course), a genome-scale metabolic model of an organism or community that the file does not name: 3 reactions and 5 genes.

- H2O + N-Acetyl-D-glucosamine 6-phosphate → Acetate + D-Glucosamine phosphate in the cytosol. N-Acetyl-D-glucosamine-6-phosphate amidohydrolase (EC 3.5.1.25), encoded by CP000140_1_235 or CP000140_1_236 or CP000140_1_3175. KEGG R02059; MetaNetX MNXR95528.
- H2O + N-Acetyl-D-galactosamine 6-phosphate ⇌ Acetate + D-Galactosamine 6-phosphate in the cytosol. N-Acetyl-D-galactosamine 6-phosphate amidohydrolase (EC 3.5.1.25), encoded by CP000140_1_235 or CP000140_1_236 or CP000140_1_3175. KEGG R05168; MetaNetX MNXR109369.
- ATP + D-Tagatose 6-phosphate → H+ + ADP + D-Tagatose 1,6-biphosphate in the cytosol. ATP:D-tagatose-6-phosphate 1-phosphotransferase (EC 2.7.1.11), encoded by CP000140_1_2851 or CP000140_1_3773. KEGG R03236; MetaNetX MNXR102509.

Subsystem: D-galactosamine and N-acetyl-D-galactosamine degradation